# De Novo Triacylglycerol Biosynthesis TG(20:1(11Z)/20:5(5Z,8Z,11Z,14Z,17Z)/18:3(9Z,12Z,15Z)) (SMP0022956, PW023831)

Organism: Homo sapiens
Category: Metabolic

## Description
A triglyceride (TG, triacylglycerol, TAG, or triacylglyceride) is an ester derived from glycerol and three fatty acids. Triglycerides are the main constituents of body fat in humans and other animals, as well as vegetable fat. They are also present in the blood to enable the bidirectional transference of adipose fat and blood glucose from the liver, and are a major component of human skin oils. (Wikipedia) De novo biosynthesis of triglycerides is also known as the phosphatidic acid pathway, and it is mainly associated with the liver and adipose tissue. All membrane-localized enzymes are coloured dark green in the image. First, dihydroxyacetone phosphate (or glycerone phosphate) from glycolysis is used by the cytosolic enzyme glycerol-3-phosphate dehydrogenase [NAD(+)] to synthesize sn-glycerol 3-phosphate. Second, the mitochondrial outer membrane enzyme glycerol-3-phosphate acyltransferase esterifies an acyl-group to the sn-1 position of sn-glycerol 3-phosphate to form 1-acyl-sn-glycerol 3-phosphate (lysophosphatidic acid or LPA). The next three steps are localized to the endoplasmic reticulum membrane. The enzyme 1-acyl-sn-glycerol-3-phosphate acyltransferase converts LPA into phosphatidic acid (1,2-diacyl-sn-glycerol 3-phosphate) by esterifying an acyl-group to the sn-2 position of the glycerol backbone. Next, magnesium-dependent phosphatidate phosphatase catalyzes the conversion of phosphatidic acid into diacylglycerol. Last, the enzyme diacylglycerol O-acyltransferase synthesizes triacylglycerol from diacylglycerol and a fatty acyl-CoA.

## Reactions and transport
1. NADH + Dihydroxyacetone phosphate + Hydrogen Ion => NAD + Glycerol 3-phosphate; catalysed by Glycerol-3-phosphate dehydrogenase [NAD(+)], cytoplasmic (GPD1)
2. Gondoyl-CoA + Glycerol 3-phosphate => Coenzyme A + LPA(20:1(11Z)/0:0); catalysed by Glycerol-3-phosphate acyltransferase 1, mitochondrial (GPAM)
3. Eicosapentaenoyl-CoA + LPA(20:1(11Z)/0:0) => Coenzyme A + PA(20:1(11Z)/20:5(5Z,8Z,11Z,14Z,17Z)); catalysed by 1-acyl-sn-glycerol-3-phosphate acyltransferase alpha (AGPAT1)
4. Water + PA(20:1(11Z)/20:5(5Z,8Z,11Z,14Z,17Z)) => DG(20:1(11Z)/20:5(5Z,8Z,11Z,14Z,17Z)/0:0) + Phosphate; catalysed by Phosphatidate phosphatase LPIN1 (LPIN1)
5. DG(20:1(11Z)/20:5(5Z,8Z,11Z,14Z,17Z)/0:0) + alpha-Linolenoyl-CoA => Coenzyme A + TG(20:1(11Z)/20:5(5Z,8Z,11Z,14Z,17Z)/18:3(9Z,12Z,15Z)); catalysed by Diacylglycerol O-acyltransferase 1 (DGAT1)

## Linked pathways
Glycolysis via Dihydroxyacetone phosphate

## Proteins
Glycerol-3-phosphate acyltransferase 1, mitochondrial (GPAM, Q9HCL2); Glycerol-3-phosphate dehydrogenase [NAD(+)], cytoplasmic (GPD1, P21695); 1-acyl-sn-glycerol-3-phosphate acyltransferase alpha (AGPAT1, Q99943); Diacylglycerol O-acyltransferase 1 (DGAT1, O75907); Phosphatidate phosphatase LPIN1 (LPIN1, Q14693)

## Metabolites
Coenzyme A; DG(20:1(11Z)/20:5(5Z,8Z,11Z,14Z,17Z)/0:0); Dihydroxyacetone phosphate; Eicosapentaenoyl-CoA; Glycerol 3-phosphate; Gondoyl-CoA; Hydrogen Ion; LPA(20:1(11Z)/0:0); NAD; NADH; PA(20:1(11Z)/20:5(5Z,8Z,11Z,14Z,17Z)); Phosphate; TG(20:1(11Z)/20:5(5Z,8Z,11Z,14Z,17Z)/18:3(9Z,12Z,15Z)); Water; alpha-Linolenoyl-CoA

## References
PMID 18238778, PMID 21873652, PMID 16214399, PMID 8944226, PMID 24549054, PMID 7772607, PMID 14702039, PMID 17974005